Prokaryote_Universal (emmamglass/reconstructor): peptidoglycan biosynthesis II (staphylococci)
Organism: an organism or community that the file does not name
11 reactions.
The model file names no subsystems; reactions are grouped by the subsystem or pathway that their identifiers have in BiGG, VMH, KEGG or MetaCyc, so a group may be only a fragment of its pathway.

- GlcNAc-(1->4)-MurNAc(oyl-L-Ala-gamma-D-iGln-L-Lys-D-Ala-D-Ala)-diphosphoundecaprenol + Charged-GLY-tRNAs <=> H+ + GlcNAc-(1->4)-MurNAc(oyl-L-Ala-gamma-D-iGln-L-Lys-(Gly)-D-Ala-D-Ala)-diphosphoundecaprenol + GLY-tRNAs in the cytosol. Femx (Gene Name) (EC 2.3.2.16), no gene assigned.
- GlcNAc-(1->4)-MurNAc(oyl-L-Ala-gamma-D-iGln-L-Lys-(Gly)-D-Ala-D-Ala)-diphosphoundecaprenol + 2 Charged-GLY-tRNAs <=> 2 H+ + N-acetyl-muramoyl-(pentapeptide)-(glycyl)3-N-acetylglucosamine-diphosphoundecaprenol + 2 GLY-tRNAs in the cytosol. Fema (Gene Name) (EC 2.3.2.17), no gene assigned.
- N-acetyl-muramoyl-(pentapeptide)-(glycyl)3-N-acetylglucosamine-diphosphoundecaprenol + 2 Charged-GLY-tRNAs <=> 2 H+ + N-acetyl-muramoyl-(pentapeptide)-(glycyl)5-N-acetylglucosamine-diphosphoundecaprenol + 2 GLY-tRNAs in the cytosol. Femb (Gene Name) (EC 2.3.2.18), no gene assigned.
- 2 N-acetyl-muramoyl-(pentapeptide)-(glycyl)5-N-acetylglucosamine-diphosphoundecaprenol <=> Bactoprenyl diphosphate + [N-acetylglucosamine-N-acetylmuramoyl-L-alanyl-D-glutamyl-L-lysyl-(Gly5)-D-alanyl-D-alanine]2 diphospho-undecaprenyl in the cytosol. RXN-11291 (EC 2.4.1.129), no gene assigned.
- 2 [N-acetylglucosamine-N-acetylmuramoyl-L-alanyl-D-glutamyl-L-lysyl-(Gly5)-D-alanyl-D-alanine]2 diphospho-undecaprenyl <=> D-Alanine + N-acetylglucosamine--N-acetylmuramoyl-(tetrapeptide) diphospho-undecaprenol dimer with D,D cross-link (S. aureus) in the cytosol. rxn44448_c, no gene assigned.
- H2O + GlcNAc-(1->4)-MurNAc(oyl-L-Ala-gamma-D-iGln-L-Lys-D-Ala-D-Ala)-diphosphoundecaprenol => NH3 + GlcNAc-(1->4)-MurNAc(oyl-L-Ala-gamma-D-Glu-L-Lys-D-Ala-D-Ala)-diphosphoundecaprenol in the cytosol. RXN-11339, no gene assigned.
- UDP-N-acetylglucosamine + MurNAc(oyl-L-Ala-gamma-D-Glu-L-Lys-D-Ala-D-Ala)-PP-Und <=> UDP + GlcNAc-(1->4)-MurNAc(oyl-L-Ala-gamma-D-Glu-L-Lys-D-Ala-D-Ala)-diphosphoundecaprenol in the cytosol. Udp-N-Acetyl-D-Glucosamine:N-Acetyl-Alpha-D-Muramyl(Oyl-L-Ala-Gamma-D-Glu-L-Lys-D-Ala-D-Ala)-Diphosphoundecaprenol Beta-1,4-N-Acetylglucosaminlytransferase (EC 2.4.1.227), no gene assigned.
- UDP-N-acetylglucosamine + MurNAc(oyl-L-Ala-gamma-D-Glu-L-Lys-D-Ala-D-Ala)-PP-Und <=> UDP + GlcNAc-(1->4)-MurNAc(oyl-L-Ala-gamma-D-Glu-L-Lys-D-Ala-D-Ala)-diphosphoundecaprenol in the cytosol. Udp-N-Acetyl-D-Glucosamine:N-Acetyl-Alpha-D-Muramyl(Oyl-L-Ala-Gamma-D-Glu-L-Lys-D-Ala-D-Ala)-Diphosphoundecaprenol Beta-1,4-N-Acetylglucosaminlytransferase (EC 2.4.1.227), no gene assigned.
- UDPMurAc(oyl-L-Ala-D-gamma-Glu-L-Lys-D-Ala-D-Ala) + (2Z,6Z,10Z,14Z,18Z,22Z,26Z,30Z,34E,38E)-3,7,11,15,19,23,27,31,35,39,43-undecamethyltetratetraconta-2,6,10,14,18,22,26,30,34,38,42-undecaen-1-yl phosphate <=> UMP + MurNAc(oyl-L-Ala-gamma-D-Glu-L-Lys-D-Ala-D-Ala)-PP-Und in the cytosol. Phospho-N-Acetylmuramoyl-Pentapeptide-Transferase (EC 2.7.8.13), no gene assigned.
- UDPMurAc(oyl-L-Ala-D-gamma-Glu-L-Lys-D-Ala-D-Ala) + (2Z,6Z,10Z,14Z,18Z,22Z,26Z,30Z,34E,38E)-3,7,11,15,19,23,27,31,35,39,43-undecamethyltetratetraconta-2,6,10,14,18,22,26,30,34,38,42-undecaen-1-yl phosphate <=> UMP + MurNAc(oyl-L-Ala-gamma-D-Glu-L-Lys-D-Ala-D-Ala)-PP-Und in the cytosol. Phospho-N-Acetylmuramoyl-Pentapeptide-Transferase (EC 2.7.8.13), no gene assigned.
- UDPMurAc(oyl-L-Ala-D-gamma-Glu-L-Lys-D-Ala-D-Ala) + (2Z,6Z,10Z,14Z,18Z,22Z,26Z,30Z,34E,38E)-3,7,11,15,19,23,27,31,35,39,43-undecamethyltetratetraconta-2,6,10,14,18,22,26,30,34,38,42-undecaen-1-yl phosphate <=> UMP + MurNAc(oyl-L-Ala-gamma-D-Glu-L-Lys-D-Ala-D-Ala)-PP-Und in the cytosol. MraY transferase (EC 2.7.8.13), no gene assigned.